AGORA2 Bacteroides fragilis 638R: Propanoate metabolism
Organism: Bacteroides fragilis 638R
6 reactions and 11 genes.

1. Acetoacetyl Coenzyme A:Acetate Coa-Transferase (AACOAT), EC 6.2.1.16
   Acetoacetate + ATP + CoA → Acetoacetyl-CoA + AMP + Diphosphate  (cytosol)
   Genes: 862962.26.peg.4543 or 862962.26.peg.1876 or 862962.26.peg.2302 or 862962.26.peg.381 or 862962.26.peg.3849

2. Methylmalonyl-CoA mutase (MMM2r), EC 5.4.99.2
   Succinyl-CoA ⇌ (R)-methylmalonyl-CoA(5-)  (cytosol)
   Genes: 862962.26.peg.3760

3. methylmalonyl-CoA epimerase (MME), EC 5.1.99.1
   (R)-methylmalonyl-CoA(5-) ⇌ (S)-methylmalonyl-CoA(5-)  (cytosol)
   Genes: 862962.26.peg.3255

4. 2-Oxobutanoate formate lyase (OBTFL), EC 2.3.1.54
   2-Oxobutanoate + CoA → Formate + Propanoyl-CoA  (cytosol)
   Genes: 862962.26.peg.1353 or 862962.26.peg.4454

5. Phosphate acetyltransferase (PTA2), EC 2.3.1.8
   phosphate + Propanoyl-CoA → CoA + Propanoyl phosphate  (cytosol)
   Genes: 862962.26.peg.501

6. Propionate kinase (PPAKr), EC 2.7.2.1
   ADP + Propanoyl phosphate ⇌ ATP + Propionate  (cytosol)
   Genes: 862962.26.peg.502